Propanoate metabolism in Escherichia coli KTE99
Subsystem of AGORA2 Escherichia coli KTE99, a genome-scale metabolic model of Escherichia coli KTE99, version 2.01. It holds 16 reactions and 32 genes.

- 2-Hydroxybutyrate + NAD+ <=> 2-Oxobutanoate + H+ + NADH in the cytosol. 2-Hydroxybutyrate:NAD+ Oxidoreductase (EC 1.1.1.27), encoded by WI3_RS04800 or WI3_RS13120.
- 2-Oxobutanoate + CoA => Formate + Propanoyl-CoA in the cytosol. 2-Oxobutanoate formate lyase (EC 2.3.1.54), encoded by (WI3_RS07345 or WI3_RS19055 or WI3_RS02830) or WI3_RS07345.
- H2O + Oxaloacetate + Propanoyl-CoA => 2-methylcitrate(3-) + CoA + H+ in the cytosol. 2-Methylcitrate Synthase (EC 2.3.3.5), encoded by (WP_001285915.1 or WI3_RS21180) or WI3_RS02525.
- 2-methylcitrate(3-) => (Z)-but-2-ene-1,2,3-tricarboxylate + H2O in the cytosol. 2-methylcitrate dehydratase (EC 4.2.1.79), encoded by WI3_RS21175 or WP_001275885.1.
- (Z)-but-2-ene-1,2,3-tricarboxylate + H2O => (2S,3R)-3-hydroxybutane-1,2,3-tricarboxylate in the cytosol. 2-methylisocitrate dehydratase (EC 4.2.1.99), no gene assigned.
- (2S,3R)-3-hydroxybutane-1,2,3-tricarboxylate <=> Pyruvate + Succinate in the cytosol. methylisocitrate lyase (EC 4.1.3.30), encoded by WI3_RS21185 or WP_000052186.1.
- Malonyl-CoA + Pyruvate <=> Acetyl-CoA + Oxaloacetate in the cytosol. Malonyl CoA pyruvate carboxytransferase, encoded by WI3_RS01200.
- (S)-methylmalonyl-CoA(5-) + Pyruvate <=> Oxaloacetate + Propanoyl-CoA in the cytosol. S 2 Methyl 3 oxopropanoyl CoA pyruvate carboxyltransferase, encoded by WI3_RS01200.
- choloyl-CoA(4-) + Propanoyl-CoA <=> 3alpha,7alpha,12alpha-trihydroxy-24-oxo-5beta-cholestan-26-oyl-CoA(4-) + CoA in the cytosol. Propanoyl-CoA:acetyl-CoA C-acyltransferase, encoded by WP_001298545.1 or WI3_RS21155.
- phosphate + Propanoyl-CoA => CoA + Propanoyl phosphate in the cytosol. Phosphate acetyltransferase (EC 2.3.1.8), encoded by WI3_RS11700 or WP_000584522.1 or WP_000086709.1.
- ADP + Propanoyl phosphate <=> ATP + Propionate in the cytosol. Propionate kinase (EC 2.7.2.1), encoded by (WP_000095707.1 or WI3_RS07340 or WI3_RS11705) or (WI3_RS07340 or WP_001298325.1) or (WI3_RS07340 or WP_001298325.1).
- ATP + CoA + Propionate => ADP + phosphate + Propanoyl-CoA in the cytosol. Acetate Coenzyme A Ligase (ADP-Forming) (EC 6.2.1.13), encoded by (WI3_RS02130 or WP_000078223.1) and (WI3_RS21170 or WP_000010237.1).
- ATP + CoA + Propionate => AMP + Propanoyl-CoA + Diphosphate in the cytosol. Acetyl Coenzyme A Synthase (Propionate) (EC 6.2.1.17), encoded by WI3_RS21170 or WP_000010237.1.
- 3-hydroxypropionate + NAD+ <=> H+ + 3-oxopropanoate + NADH in the cytosol. 3-Hydroxypropionate Dehydrogenase (EC 1.1.1.59), encoded by WI3_RS15685.
- CoA + 3-oxopropanoate + NADP+ <=> H+ + Malonyl-CoA + NADPH in the cytosol. 3-Oxopropanoate:NADP+ oxidoreductase (decarboxylating, CoA-acetylating), encoded by WI3_RS05695 or WP_001289179.1 or WP_000799949.1.
- Acetoacetate + ATP + CoA => Acetoacetyl-CoA + AMP + Diphosphate in the cytosol. Acetoacetyl Coenzyme A:Acetate Coa-Transferase (EC 6.2.1.16), encoded by unknown gene and (WP_001443143.1 or WI3_RS14575).